AGORA2 Streptococcus agalactiae FSL S3 034: Exchange/demand reaction
Organism: Streptococcus agalactiae FSL S3 034
481 reactions and 119 genes.

reaction | equation | compartment | EC | gene rule | PMID
Demand for ATP, Cytosolic | ATP + Water -> ADP + proton + hydrogenphosphate | cytosol | - | - | -
DNA replication | -> DNA replication | cytosol | - | (WP_000246611.1 or SAG0019_RS0102355) and SAG0019_RS0110360 and SAG0019_RS0106990 and unknown gene and SAG0019_RS0107320 and (SAG0019_RS0104410 or WP_001152978.1) and (SAG0019_RS0105765 or dnaA) and SAG0019_RS0111195 and (SAG0019_RS0107945 or WP_017767874.1) and (gyrB or QOR44_RS03030 or SAG0019_RS0100625) and unknown gene and SAG0019_RS0104680 and SAG0019_RS0104170 and SAG0019_RS0111640 and SAG0019_RS0105770 and (SAG0019_RS0104590 or WP_000221690.1) and SAG0019_RS0109685 and SAG0019_RS0102515 and SAG0019_RS0104315 and SAG0019_RS0107195 and (WP_000609586.1 or SAG0019_RS0110165) and SAG0019_RS0104585 and SAG0019_RS0110355 | -
Protein biosynthesis | -> Protein biosynthesis | cytosol | - | SAG0019_RS0105100 and SAG0019_RS0108835 and SAG0019_RS0103255 and SAG0019_RS0106385 and SAG0019_RS0111305 and SAG0019_RS0100505 and SAG0019_RS0111745 and SAG0019_RS0105180 and SAG0019_RS0105060 and SAG0019_RS0105240 and SAG0019_RS0110620 and SAG0019_RS0108855 and SAG0019_RS0110615 and SAG0019_RS0105135 and SAG0019_RS0108830 and SAG0019_RS0107955 and SAG0019_RS0105080 and SAG0019_RS0103260 and SAG0019_RS0103870 and SAG0019_RS0105145 and SAG0019_RS0107480 and SAG0019_RS0105105 and SAG0019_RS0110170 and (SAG0019_RS0108245 or SAG0019_RS0105115) and SAG0019_RS0109815 and SAG0019_RS0105065 and SAG0019_RS0105070 and SAG0019_RS0105170 and SAG0019_RS0109465 and SAG0019_RS0105110 and SAG0019_RS0106490 and SAG0019_RS0101840 and SAG0019_RS0104360 and SAG0019_RS0105090 and SAG0019_RS0100760 and SAG0019_RS0100010 and SAG0019_RS0108825 and SAG0019_RS0101495 and SAG0019_RS0100515 and unknown gene and SAG0019_RS0104750 and SAG0019_RS0105620 and SAG0019_RS0111735 and SAG0019_RS0105165 and SAG0019_RS0105125 and SAG0019_RS0105140 and SAG0019_RS0105050 and SAG0019_RS0109765 and SAG0019_RS0105075 and SAG0019_RS0105120 and SAG0019_RS0109460 and SAG0019_RS0105130 and SAG0019_RS0108000 and SAG0019_RS0105045 and SAG0019_RS0103295 and SAG0019_RS0105085 and SAG0019_RS0103320 and (WP_000163891.1 or SAG0019_RS0104165) and SAG0019_RS0101390 and SAG0019_RS0110735 and SAG0019_RS0106475 and SAG0019_RS0107685 and SAG0019_RS0107720 and SAG0019_RS0101835 and SAG0019_RS0102700 and SAG0019_RS0108415 and SAG0019_RS0109470 and SAG0019_RS0107715 and SAG0019_RS0105055 and SAG0019_RS0105830 and unknown gene and SAG0019_RS0108385 and SAG0019_RS0110160 and SAG0019_RS0109755 and SAG0019_RS0105095 and SAG0019_RS0111460 and SAG0019_RS0108820 | -
RNA transcription | -> RNA transcription | cytosol | - | unknown genes and SAG0019_RS0107300 and SAG0019_RS0109845 and SAG0019_RS0107315 and SAG0019_RS0107295 and SAG0019_RS0109910 and (WP_000754611.1 or SAG0019_RS0104770) and SAG0019_RS0105175 and SAG0019_RS0105255 and SAG0019_RS0105250 and (SAG0019_RS0107940 or rpoD) and SAG0019_RS0104920 | -
Boundary reactions, cytosol, leaves the system: 5-deoxyribose; 5-Methylthio-D-ribose; Hydroquinone; Sodium; Biotin; 5-Deoxyadenosine; teichuronic acid (GlcA + GalNac, 45 repeating unit).
Boundary reactions, cytosol, both ways: 4,5-dihydroxy-2,3-pentanedione; Produced biomass; Peptidoglycan polymer (n-1 subunits); Sulfur.
Boundary reactions, extracellular space, both ways: 1-hydroxy S-ibuprofen; 1-hydroxy S-ibuprofen-glucuronide; 1-OH-midazolam-glucuronide; 1-OH-midazolam; meso-2,6-Diaminoheptanedioate; 2-hydroxy-atorvastatin-acid / ortho-hydroxy-atorvastatin acid; 2-hydroxy-atorvastatin-acyl-glucuronide; 2-hydroxy-atorvastatin-lactone / ortho-hydroxy-atorvastatin lactone; 2-hydroxy-atorvastatin-lactone-glucuronide; 2-hydroxy-S-ibuprofen; 2-hydroxy S-ibuprofen-glucuronide; 2-Hydroxycarbamazepine; 2-Hydroxy Carbamazepine Glucuronide; 2-Hydroxymetronidazole; 2-Hydroxymetronidazole Glucuronide; 3-hydroxy S-ibuprofen; 3-hydroxy S-ibuprofen-glucuronide; 3-methoxy-acetaminophen; 3-Hydroxycarbamazepine; 3-Hydroxy Carbamazepine Glucuronide; 3-Hydroxydesloratadine; 3-Hydroxydesloratadine Glucuronide; 3-Hydroxy N-Desethylamiodarone (3-Hydroxy_MDEA) (M8); 3-Hydroxy N-Desethylamiodarone Glucuronide (3-Hydroxy_MDEA_Glc) (M15); 3-Hydroxymorphinan; 3-Hydroxymorphinan O-Glucuronide; 4-Amino-5-hydroxymethyl-2-methylpyrimidine; 4-Dehydroxytempol; 4-Dehydroxytempol 1-O-Glucuronide; 4-OH-midazolam-glucuronide; 4-Hydroxydiclofenac; 4-Hydroxydiclofenac Glucuronide; 4-Hydroxybenzyl Ketoprofen; 4-Hydroxybenzyl Ketoprofen Glucuronide; 4-Hydroxy Levamisole (M1); 4-Hydroxy Levamisole Glucuronide; 4-Hydroxymethamphetamine; 4-Hydroxymethamphetamine Glucuronide; 4-Hydroxypropanolol; 4-Hydroxypropranolol Glucuronide; 4-Hydroxytriazolam; 4-Hydroxy Triazolam Glucuronide; 4-Hydroxyvoriconazole; 4-Hydroxyvoriconazole Glucuronide; 4-OH-midazolam; 5-Hydroxy-Sulfapyridine; 5-Hydroxy-Sulfapyridine-O-Glucuronide; 5-hydroxy-fluvastatin; 5-hydroxy-fluvastatin-glucuronide; 6-beta-OH-gliclazide; 6-beta-OH-gliclazide-glucuronide; 6-hydroxy-fluvastatin; 6-hydroxy-fluvastatin-glucuronide; 7-Aminoclonazepam; 7-beta-OH-gliclazide; 7-beta-OH-gliclazide-glucuronide; 7-hydroxy-Efavirenz; 7-hydroxy-Efavirenz Glucuronide; 8,14-Dihydroxyefavirenz; 8,14-Dihydroxyefavirenz Glucuronide; 8-hydroxy-Efavirenz; 8-hydroxy-Efavirenz Glucuronide; chenodeoxycholate; N-Hydroxylated Phenacetin; N-Hydroxylated Phenacetin Glucuronide; R-6-Hydroxywarfarin; R-6-Hydroxywarfarin Glucuronate; R-7-Hydroxywarfarin; R-7-Hydroxy Warfarin Glucuronate; R-8-Hydroxywarfarin; R-8-Hydroxywarfarin Glucuronate; S-4-Hydroxywarfarin; S-4-Hydroxywarfarin Glucuronate; S-6-Hydroxywarfarin; S-6-Hydroxywarfarin Glucuronate; Acetate; Acetyl 4-Aminobenzoylglycine; Acetyl 4-Aminobenzoylglycine Glucuronide; Acetaldehyde; N-acetyl-D-glucosamine; acetaminophen/ paracetamol; Acetaminophen Glucuronide; Acetaminophen glucuronide; N-acetylneuraminate; (R)-Acetoin; Adenine; Adenosylcobalamin; L-alanine; L-alanyl-L-aspartate; L-alanyl-L-glutamine; L-alanyl-L-glutamate; L-alanylglycine; L-alanyl-L-histidine; L-alanyl-L-leucine; L-alanyl-L-threonine; 4-Hydroxyalprazolam; 4-Hydroxyalprazolam Glucuronide; Alpha-Hydroxyalprazolam; Alpha-Hydroxyalprazolam Glucuronide; Desmethylalfentanil (AM14); Desmethylalfentanil Glucuronide (AM14 Glucuronide); AM1c (cyclosporine); AM1c-glucuronide (cyclosporine); N-(4-Hydroxyphenyl)Propanamide (AM5); N-(4-Hydroxyphenyl)Propanamide Glucuronide (AM5 Glucuronide); Desmethylnoralfentanil (AM6); Desmethylnoralfentanil Glucuronide (AM6 Glucuronide); Amiodarone; Carboxylamiodarone (M12); Carboxylamiodarone Glucuronide (M19); Amiodarone Glucuronide (M16); 4-Aminobenzoylglycine; 4-Aminobenzoylglycine Glucuronide; Oxidation Product Of M3 M6; Amantadine M6 Glucuronide; 7-Amino Nitrozepam; L-arabinose; Arbutin; L-arginine; Arsenobetaine; L-asparagine; L-aspartate; atorvastatin-acid; atorvastatin-acyl-glucuronide / G2; atorvastatin-ether-glucuronide -G1; atorvastatin-lactone; atorvastatin-lactone-ether-glucuronide / G3; (Bis-(P-Hydroxyphenyl)-Pyridyl-2-Methane; Bis-(P-Hydroxy-Phenyl)-Pyridyl-2-Methane Glucuronide; BILR 355; BILR M10; BILR M12; BILR M14; BILR M15; BILR M16; BILR M7; Bosentan; Bosentan Glucuronide; Biotin; benzoate; Benzoic Acid Glucuronide; calcium(2+); S-carboxy ibuprofen; S-carboxy ibuprofen glucuronide; Carbamazepine; Carbamazepine Glucuronide; Cadmium; CD6168; CD6168 Glucuronide; cellobiose.
Boundary reactions, extracellular space, both ways: L-cysteinylglycine; Chloramphenicol; Chloramphenicol 3-Glucuronide; Choline; Cholate; Choline sulfate; Citrate; Chloride; Celecoxib; Carboxycelecoxib; Carboxycelecoxib Glucuronide; Celecoxib Glucuronide; Clopidogrel Carboxylic Acid; Clopidogrel Acyl-Beta-D-Glucuronide; Carbon dioxide; Co2+; L-Carnitine; cerivastatin-M1; cerivastatin-M23; crotonobetaine; Cu2+; cerivastatin-M1-glucuronide; cerivastatin-M23-glucuronide; L-cysteine; Clonazepam; Deaminated Amiodarone (M5); Deaminated Amiodarone Glucuronide (M14); Diclofenac; Diclofenac Acyl Glucuronide; deoxycholic acid; Di-N-Desethylamiodarone (DDEA); Di-N-Desethylamiodarone Glucuronide Conjugate (DDEA_Glc); Desmethylastemizole; Desmethylastemozole Glucuronide; Gemcitabine; 2,2-Difluorodeoxyuridine; glycochenodeoxycholate; 1,4-Dihydroxy-2-naphthoate; Diacetyl; Digoxin; Digoxin 16-Glucuronide; Deleobuvir; Deleobuvir Glucuronide; 5-O-Desmethyl Donepezil; 6-O-Desmethyldonepezil; Donepezil Metabolite M11; Donepezil Metabolite M12; Donepezil Metabolite M13; Donepezil Metabolite M14; Donepezil Metabolite M9; Etravarine Dihydroxylated (M4, M5, M6); Etravarine Dihydroxylated Glucuronide; Dihydroxyvoriconazole; Dihydroxyvoriconazole Glucuronide; 2-deoxy-D-ribose; Dextrorphan; Dextrorphan O-Glucuronide; Efavirenz; Efavirenz Glucuronide; Eltrombopag; Eltrombopag Glucuronide (M2); Eltrombopag M3 (Glucuronide Conjugate); Eltrombopag M4 (Glucuronide Conjugate); Estradiol c; 17beta-estradiol 3-glucosiduronic acid; Estriol c; 16-Glucuronide-estriol; Estrone cytosol; estrone 3-glucosiduronic acid; Ethanol; Ezetimibe; Ezetimibe Glucuronide; Fe2+; Fe3+; Ferrichrome; Folate; Formate; D-Fructose; fluvastatin; fluvstatin-glucuronide; des-isopropyl-dihydro-fluvastatin-tetranor; des-isopropyl-dihydro-fluvastatin-tetranor-glucuronide; D-Galactose; galactitol; D-Glucosamine; gamma-butyrobetaine; glycocholate; glucuronide-conjugate of 3-methoxy-acetaminophen; D-glucose; D-glucuronate; L-glutamine; Galantamine; Galantamine Glucuronide; L-glutamate; Glycine; Glycyl-L-asparagine; Glycyl-L-aspartate; glycine betaine; Glycerol; Glycerol 3-phosphate; Gly-Cys; Glycyl-L-glutamine; Glycyl-L-glutamate; Glycylleucine; Glycyl-L-methionine; Glycylphenylalanine; Glycylproline; Glycyl-L-tyrosine; Gemfibrozil; Gemfibrozil 1-O-Beta-Glucuronide; Gemfibrozil M1 (4-Ring Hydroxylated Metabolite); Gemfibrozil M2 (Benzyl Alcohol Metabolite); Gemfibrozil M3 (Benzoic Acid Metabolite); M3 Glucuronide; M2 Glucuronide; M1 Glucuronide; glucuronide-thiomethyl-acetaminophen conjugate; proton; Water; Hydrogen sulfide; L-histidine; Hesperetin; Hesperetin 3,7-Diglucuronide; Hesperetin 3-O-Glucuronide (Aglycone Of Hesperidin); Hesperetin 3-O-Sulfate; Hesperetin 3-O-Glucuronide 7-Sulfate; Hesperetin 7-O-Glucuronide (Aglycone Of Hesperidin); Hesperetin 7-O-Sulfate; Hesperetin 7-O-Glucuronide 3-Sulfate; ibuprofen-S; ibuprofen acyl glucuronide; L-isoleucine; Indomethacin; Indomethacin Glucuronide; Indinavir; Indanyl Glucuronide M1; Isosorbide 5-Mononitrate; Isosorbide 5-Mononitrate 2-Beta-D-Glucuronide; potassium; Ketoprofen (2-(3-Benzoylphenyl)Propionic Acid); Ketoprofen Glucuronide; D-lactate; L-lactate; Lactose; L-leucine; Losartan-E3174/ losartan-M6; Losartan; Losartan-N1-glucuronide; Losartan-M4 (glucuronide derivative); Losartan-N2-glucuronide / Losartan-M7.
Boundary reactions, extracellular space, both ways: L-lysine; Maltose; Maltohexaose; maltotriose; D-Mannose; Midazolam; Midazolam Glucuronide; Midazolam-Glucuronide; D-Methionine; L-methionine; L-methionyl-L-alanine; L-methionine-R-sulfoxide; L-Methionine Sulfoxide; magnesium; Misonidazole; Misonidazole Glucuronide; Mn2+; D-Mannitol; Menaquinone 7; Menaquinone 8; Morphine; Morphine 3-Glucuronide; Morphine 6-Glucuronide; Metronidazole; Metronidazole Beta-D-Glucuronide; Sodium; Nicotinate; Nitrosochloramphenicol; Ammonium; Nisoldipine (M5); Nisoldipine (M5) Glucuronide; Norverapamil; Norverapamil Glucuronide; Nitrazepam, Benzalin, Neozepam; O2; O-Desmethylepigalantamine; O-Desmethylepigalantamine Glucuronide; O-Desmethylgalantamine; O-Desmethylgalantamine Glucuronide; Etravarine Monohydroxylated (M1, M2, M3); Etravarine Monohydroxylated Glucuronide (M7); P-Hydroxyphenobarbital; Phenobarbital O-Glucuronide; Ornithine; L-phenylalanine; Protoheme; p-hydroxyphenylpropionic acid; 3-(3-Hydroxyphenyl)Propionate Glucuronide; Phenacetin Glucuronide; hydrogenphosphate; (R)-Pantothenate; L-proline; Probenecid; Probenecid Acyl Beta-D-Glucuronide; Prontosil; Prontosil Glucuronide; Propranolol; Propranolol Glucuronide; Paroxetine Mi; Paroxetine Mii; Paroxetine Mii Glucuronide; Paroxetine Mi Glucuronide; Putrescine; pitavastatin; pitavastatin-glucuronide; pullulan (n=1200 repeat units, alpha-1,4 and alph-1,6 bounds); pravastatin; pravastatin glucuronide; Ubiquinone-8; R406; Lactam N-Glucuronide Of R406; R529; Glucuronide R529; Regorafenib; regorafenib-N-ß-glucuronide; Repaglinide; Repaglinide Acyl-Beta-D-Glucuronide; D-ribose; Riboflavin; SKF 104557 (N-Despropyl Ropinirole); SKF 104557 Carbamyl Glucuronide; SKF 96990; SKF 96990 Glucuronide; Hydroxy Ropinirole; SKF 89124 Glucuronide; rosuvastatin; rosuvastatin-glucuronide; Salicin; Sb-611855 (Intermediate Of M3); Sb_Y (Intermediate Of M4); D-glucitol; SCH 488128; SCH 57871; SCH 57871 Glucuronide; L-serine; Nw 1689 (N-Dealkylated Safinamide); Nw 1689 Acyl Glucuronide; Sulfathiazole; Sulfathiazole Glucuronide; simvastatin-acyl-glucuronide; 2-Sulfamoylacetylphenol; 2-Sulfamoylacetylphenol Glucuronide; simvastatin dihydroxy acid form; SN-38; SN38 glucuronide; sulfate; Spermidine; Sulfinpyrazone; Sulfinpyrazone Glucuronide; Sulfinpyrazone Sulfone; Sulfinpyrazone Sulfone Glucuronide; Sitagliptin; Sitagliptin M3 (Ether Glucuronide Conjugate Of A Hydroxylated Derivative); Sitagliptin M4 (N-Carbomyl Glucuronide Conjugate); Succinate; Sucrose; N-(2-Methyl-3-Chlorophenyl)-Anthranilic Acid; Taurine; taurocholate; taurochenodeoxycholate; Taurodeoxycholic acid; Troglitazone; Troglitazone Glucuronide; Thiamin; L-threonine; thiomethyl-sulphoxide-conjugate-acetaminophen; Tolfenamic Acid; Tolfenamic Acid 1A; Tolfenamic Acid 1B; Tolfenamic Acid 1X; Tolfenamic Acid 2; Tolfenamic Acid 2A; Tolfenamic Acid 3; Tolfenamic Acid 4; N-(2-Hydroxymethyl-3-Chlorophenyl)-Anthranilic Acid; N-(2-Hydroxymethyl-3-Chloro-4-Hydroxyphenyl)-Anthranilic Acid; N-(2-Formyl-3-Chlorophenyl) Anthranilic Acid; N-(2-Methyl-3- Chloro-4-Hydroxyphenyl)-Anthranilic Acid; Tolfenamic Acid M4A; N-(2-Methyl-3-Chloro-5-Hydroxyphenyl)-Anthranilic Acid; Tolfenamic Acid M5A; Tolfenamic Acid M5B; N-(2-Carboxy-3-Chlorophenyl)-Anthranilic Acid; N-(2-Methyl-3-Chloro-4-Metoxyphenyl)-Anthranilic Acid; Telmisartan; Telmisartan Glucuronide; thiomethyl-conjugate-acetaminophen; Tolcapone; Tolcapone N-Acetyl Amino Metabolite; Tolcapone N-Acetyl Amino Glucuronide.
Boundary reactions, extracellular space, both ways: Tolcapone Amine Derivative; Tolcapone Amine Glucuronide; Tolcapone 3-Beta-D-Glucuronide; Tempol 1-O-Glucuronide And 4-O-Glucoside; Tempol 4-O-Glucoside; Tempol 4-O-Glucuronide; Tempol Hydroxylamine; Trehalose; L-tryptophan; thiomethyl-sulphoxide-acetaminophen-glucuronide; L-tyrosine; uracil; Urea; L-valine; Xanthine; Zinc.

Genes: WP_000246611.1, SAG0019_RS0102355, SAG0019_RS0110360, SAG0019_RS0106990, SAG0019_RS0107320, SAG0019_RS0104410, WP_001152978.1, SAG0019_RS0105765, dnaA, SAG0019_RS0111195, SAG0019_RS0107945, WP_017767874.1, gyrB, QOR44_RS03030, SAG0019_RS0100625, SAG0019_RS0104680, SAG0019_RS0104170, SAG0019_RS0111640, SAG0019_RS0105770, SAG0019_RS0104590, WP_000221690.1, SAG0019_RS0109685, SAG0019_RS0102515, SAG0019_RS0104315, SAG0019_RS0107195, WP_000609586.1, SAG0019_RS0110165, SAG0019_RS0104585, SAG0019_RS0110355, SAG0019_RS0105100, SAG0019_RS0108835, SAG0019_RS0103255, SAG0019_RS0106385, SAG0019_RS0111305, SAG0019_RS0100505, SAG0019_RS0111745, SAG0019_RS0105180, SAG0019_RS0105060, SAG0019_RS0105240, SAG0019_RS0110620, SAG0019_RS0108855, SAG0019_RS0110615, SAG0019_RS0105135, SAG0019_RS0108830, SAG0019_RS0107955, SAG0019_RS0105080, SAG0019_RS0103260, SAG0019_RS0103870, SAG0019_RS0105145, SAG0019_RS0107480, SAG0019_RS0105105, SAG0019_RS0110170, SAG0019_RS0108245, SAG0019_RS0105115, SAG0019_RS0109815, SAG0019_RS0105065, SAG0019_RS0105070, SAG0019_RS0105170, SAG0019_RS0109465, SAG0019_RS0105110, SAG0019_RS0106490, SAG0019_RS0101840, SAG0019_RS0104360, SAG0019_RS0105090, SAG0019_RS0100760, SAG0019_RS0100010, SAG0019_RS0108825, SAG0019_RS0101495, SAG0019_RS0100515, SAG0019_RS0104750, SAG0019_RS0105620, SAG0019_RS0111735, SAG0019_RS0105165, SAG0019_RS0105125, SAG0019_RS0105140, SAG0019_RS0105050, SAG0019_RS0109765, SAG0019_RS0105075, SAG0019_RS0105120, SAG0019_RS0109460, SAG0019_RS0105130, SAG0019_RS0108000, SAG0019_RS0105045, SAG0019_RS0103295, SAG0019_RS0105085, SAG0019_RS0103320, WP_000163891.1, SAG0019_RS0104165, SAG0019_RS0101390, SAG0019_RS0110735, SAG0019_RS0106475, SAG0019_RS0107685, SAG0019_RS0107720, SAG0019_RS0101835, SAG0019_RS0102700, SAG0019_RS0108415, SAG0019_RS0109470, SAG0019_RS0107715, SAG0019_RS0105055, SAG0019_RS0105830, SAG0019_RS0108385, SAG0019_RS0110160, SAG0019_RS0109755, SAG0019_RS0105095, SAG0019_RS0111460, SAG0019_RS0108820, SAG0019_RS0107300, SAG0019_RS0109845, SAG0019_RS0107315, SAG0019_RS0107295, SAG0019_RS0109910, WP_000754611.1, SAG0019_RS0104770, SAG0019_RS0105175, SAG0019_RS0105255, SAG0019_RS0105250, SAG0019_RS0107940, rpoD, SAG0019_RS0104920